Recon3D_consistent (saracardoso/Metabolic_Models): Triacylglycerol Synthesis
Organism: Homo sapiens
9 reactions and 21 genes.
The model file names no subsystems; reactions are grouped by the subsystem or pathway that their identifiers have in BiGG, VMH, KEGG or MetaCyc, so a group may be only a fragment of its pathway.

reaction | equation | compartment | EC | gene rule | PMID
Glycerol-3-Phosphate Acyltransferase | Rtotalcoa c + Glycerol 3-phosphate → Lysophosphatidic acid (homo sapiens) + CoA + 2 H+ | cytosol | - | GPAM or MBOAT2 | -
1-Acylglycerol-3-Phosphate O-Acyltransferase 1 | Rtotal2coa c + Lysophosphatidic acid (homo sapiens) + 2 H+ → CoA + Phosphatidic acid (homo sapiens) | cytosol | - | AGPAT2 or GPAT4 or AGPAT4 or AGPAT3 or AGPAT3 or AGPAT5 or AGPAT1 or MBOAT2 | -
Phosphatidic acid phosphatase | H2O + Phosphatidic acid (homo sapiens) → Diacylglycerol (homo sapiens) + Phosphate | cytosol | - | PLPP2 or PLPP1 or PLPP3 or PLPP1 | -
Lipase | Diacylglycerol (homo sapiens) + H2O → Rtotal c + H+ + Monoacylglycerol 2 (homo sapiens) | cytosol | - | LPL or CEL | -
Monoacylglycerol acyltransferase | Rtotalcoa c + Monoacylglycerol 2 (homo sapiens) → CoA + Diacylglycerol (homo sapiens) | cytosol | - | MOGAT1 or MOGAT2 | -
Diacylglycerol acyltransferase | Rtotal3coa c + Diacylglycerol (homo sapiens) → CoA + Triacylglycerol (homo sapiens) | cytosol | - | DGAT1 or DGAT2 | -
Lipase | H2O + Triacylglycerol (homo sapiens) → R total 3 position + Diacylglycerol (homo sapiens) + H+ | cytosol | - | LPL or LIPC or CEL or PNPLA3 | -
Lipase | H2O + Monoacylglycerol 2 (homo sapiens) → R total 2 position + Glycerol + H+ | cytosol | - | MGLL or MGLL | -
Phospholipase | H2O + Phosphatidylglycerol (homo sapiens) → 1 acyl phosphoglycerol + R total 2 position + H+ | extracellular space | - | PLA2G3 | -